A KEGG organism pathway
Organism: Thermomonas brevis (Prokaryotes > Bacteria > other Gammaproteobacteria > Thermomonas) (part 2 of 2)
Derived from the reference map by orthology, which does not show that the pathway is active here.

## Further reactions
trans,trans-Farnesyl diphosphate <=> di-trans,poly-cis-Undecaprenyl diphosphate. trans,trans-Farnesyl diphosphate + 8 Isopentenyl diphosphate <=> di-trans,poly-cis-Undecaprenyl diphosphate + 8 Diphosphate (R06447, EC 2.5.1.31). Catalysed by undecaprenyl diphosphate synthase: uppS (H9L17_13070).
trans,trans-Farnesyl diphosphate <=> all-trans-Octaprenyl diphosphate. trans,trans-Farnesyl diphosphate + 5 Isopentenyl diphosphate <=> all-trans-Octaprenyl diphosphate + 5 Diphosphate (R09248, EC 2.5.1.90). Catalysed by octaprenyl-diphosphate synthase: H9L17_12635.
Acyl-carrier protein + Malonyl-CoA <=> Malonyl-[acyl-carrier protein]. Malonyl-CoA + Acyl-carrier protein <=> CoA + Malonyl-[acyl-carrier protein] (R01626, EC 2.3.1.39). Catalysed by [acyl-carrier-protein] S-malonyltransferase: fabD (H9L17_04395).
Acetyl-CoA <=> Malonyl-CoA. ATP + Acetyl-CoA + HCO3- <=> ADP + Orthophosphate + Malonyl-CoA (R00742, EC 6.4.1.2). Catalysed by acetyl-CoA carboxylase, biotin carboxylase subunit: accC (H9L17_06600); acetyl-CoA carboxylase carboxyl transferase subunit alpha: H9L17_13015; acetyl-CoA carboxylase carboxyl transferase subunit beta: H9L17_03415; acetyl-CoA carboxylase biotin carboxyl carrier protein: H9L17_06595.
Acetate <=> Acetyl-CoA. ATP + Acetate + CoA <=> AMP + Diphosphate + Acetyl-CoA (R00235, EC 6.2.1.1). Catalysed by acetyl-CoA synthetase: acs (H9L17_09055).
Propanoyl-CoA + Acetyl-CoA <=> 2-Methylacetoacetyl-CoA. Propanoyl-CoA + Acetyl-CoA <=> CoA + 2-Methylacetoacetyl-CoA (R00927, EC 2.3.1.16). Catalysed by acetyl-CoA acyltransferase: H9L17_01280.
cis-beta-D-Glucosyl-2-hydroxycinnamate <=> cis-2-Hydroxycinnamate. cis-beta-D-Glucosyl-2-hydroxycinnamate + H2O <=> cis-2-Hydroxycinnamate + D-Glucose (R04998, EC 3.2.1.21). Catalysed by beta-glucosidase: H9L17_07355; beta-glucosidase: H9L17_04530.
Malonyl-CoA <=> Dodecanoyl-[acyl-carrier protein]. Malonyl-CoA + Acetyl-CoA <=> Dodecanoyl-[acyl-carrier protein] (R11671). Catalysed by 3-oxoacyl-[acyl-carrier protein] reductase: H9L17_01785, fabG (H9L17_04390); enoyl-[acyl-carrier protein] reductase I: H9L17_04615; [acyl-carrier-protein] S-malonyltransferase: fabD.
L-Aspartate <=> Oxaloacetate. L-Aspartate + 2-Oxoglutarate <=> Oxaloacetate + L-Glutamate (R00355, EC 2.6.1.1). Catalysed by aspartate aminotransferase: H9L17_12265.
2,3-Bis-(O-geranylgeranyl)-sn-glycerol 1-phosphate <=> 2,3-Bis-(O-phytanyl)-sn-glycerol 1-phosphate. 2,3-Bis-(O-phytanyl)-sn-glycerol 1-phosphate + 8 NAD+ <=> 2,3-Bis-(O-geranylgeranyl)-sn-glycerol 1-phosphate + 8 NADH + 8 H+ (R10325, EC 1.3.1.101). Catalysed by digeranylgeranylglycerophospholipid reductase: H9L17_15740.
2,3-Bis-(O-geranylgeranyl)-sn-glycerol 1-phosphate <=> 2,3-Bis-(O-phytanyl)-sn-glycerol 1-phosphate. 2,3-Bis-(O-phytanyl)-sn-glycerol 1-phosphate + 8 NADP+ <=> 2,3-Bis-(O-geranylgeranyl)-sn-glycerol 1-phosphate + 8 NADPH + 8 H+ (R10326, EC 1.3.1.101). Catalysed by digeranylgeranylglycerophospholipid reductase: H9L17_15740.
2,3-Bis-(O-geranylgeranyl)-sn-glycerol 1-phosphate <=> 2,3-Bis-(O-phytanyl)-sn-glycerol 1-phosphate. 2,3-Bis-(O-phytanyl)-sn-glycerol 1-phosphate + Acceptor <=> 2,3-Bis-(O-geranylgeranyl)-sn-glycerol 1-phosphate + Reduced acceptor (R10331, EC 1.3.7.11). Catalysed by digeranylgeranylglycerophospholipid reductase: H9L17_15740.
Pyruvate <=> Phosphoenolpyruvate. ATP + Pyruvate + H2O <=> AMP + Phosphoenolpyruvate + Orthophosphate (R00199, EC 2.7.9.2). Catalysed by pyruvate, water dikinase: ppsA (H9L17_01185).
Pyruvate <=> Phosphoenolpyruvate. ATP + Pyruvate <=> ADP + Phosphoenolpyruvate (R00200, EC 2.7.1.40). Catalysed by pyruvate kinase: pyk (H9L17_06040).
Pyruvate <=> Acetyl-CoA. Pyruvate + CoA + NAD+ <=> Acetyl-CoA + CO2 + NADH + H+ (R00209, EC 1.2.1.104). Catalysed by pyruvate dehydrogenase E1 component: aceE (H9L17_11350); dihydrolipoyl dehydrogenase: lpdA; pyruvate dehydrogenase E2 component (dihydrolipoyllysine-residue acetyltransferase): H9L17_05855.
Oxaloacetate <=> Phosphoenolpyruvate. GTP + Oxaloacetate <=> GDP + Phosphoenolpyruvate + CO2 (R00431, EC 4.1.1.32). Catalysed by phosphoenolpyruvate carboxykinase (GTP): H9L17_05350.
Oxaloacetate <=> Phosphoenolpyruvate. ITP + Oxaloacetate <=> IDP + Phosphoenolpyruvate + CO2 (R00726, EC 4.1.1.32). Catalysed by phosphoenolpyruvate carboxykinase (GTP): H9L17_05350.
L-Tyrosine <=> 3-(4-Hydroxyphenyl)pyruvate. L-Tyrosine + 2-Oxoglutarate <=> 3-(4-Hydroxyphenyl)pyruvate + L-Glutamate (R00734, EC 2.6.1.1, 2.6.1.9). Catalysed by aspartate aminotransferase: H9L17_12265; histidinol-phosphate aminotransferase: H9L17_00015, H9L17_14710.
Dimethylallyl diphosphate <=> tRNA containing 6-isopentenyladenosine. Dimethylallyl diphosphate + tRNA adenine <=> Diphosphate + tRNA containing 6-isopentenyladenosine (R01122, EC 2.5.1.75). Catalysed by tRNA dimethylallyltransferase: miaA (H9L17_04230).
Dimethylallyl diphosphate <=> 1-Hydroxy-2-methyl-2-butenyl 4-diphosphate. Dimethylallyl diphosphate + 2 Oxidized ferredoxin + H2O <=> 1-Hydroxy-2-methyl-2-butenyl 4-diphosphate + 2 Reduced ferredoxin + 2 H+ (R08210, EC 1.17.7.4). Catalysed by 4-hydroxy-3-methylbut-2-en-1-yl diphosphate reductase: ispH.
Menaquinone <=> Menaquinol. Menaquinone + H+ + NADH <=> Menaquinol + NAD+ (R02964, EC 1.6.5.2). Catalysed by NAD(P)H dehydrogenase (quinone): wrbA (H9L17_11920).
Isochorismate <=> Salicylate. Isochorismate <=> Salicylate + Pyruvate (R06602, EC 4.2.99.21). Catalysed by isochorismate pyruvate lyase: H9L17_04990.
Phylloquinol <=> Phylloquinone. Phylloquinone + NADH + H+ <=> Phylloquinol + NAD+ (R03816, EC 1.6.5.2). Catalysed by NAD(P)H dehydrogenase (quinone): wrbA.
L-Valine <=> 3-Methyl-2-oxobutanoic acid. L-Valine + Pyruvate <=> 3-Methyl-2-oxobutanoic acid + L-Alanine (R01215, EC 2.6.1.66). Catalysed by alanine-synthesizing transaminase: H9L17_11325.
L-Valine <=> 3-Methyl-2-oxobutanoic acid. L-Valine + H2O + NAD+ <=> 3-Methyl-2-oxobutanoic acid + Ammonia + NADH + H+ (R01434, EC 1.4.1.9). Catalysed by leucine dehydrogenase: H9L17_15415.
L-Isoleucine <=> (S)-3-Methyl-2-oxopentanoic acid. L-Isoleucine + NAD+ + H2O <=> (S)-3-Methyl-2-oxopentanoic acid + Ammonia + NADH + H+ (R02196, EC 1.4.1.9). Catalysed by leucine dehydrogenase: H9L17_15415.
2-Oxoglutarate <=> Succinyl-CoA. 2-Oxoglutarate + CoA + NAD+ <=> Succinyl-CoA + CO2 + NADH + H+ (R08549, EC 1.2.1.105). Catalysed by 2-oxoglutarate dehydrogenase E1 component: H9L17_01525; dihydrolipoyl dehydrogenase: lpdA; 2-oxoglutarate dehydrogenase E2 component (dihydrolipoamide succinyltransferase): sucB (H9L17_01530).
L-Glutamate <=> 2-Oxoglutarate. 2 L-Glutamate + NADP+ <=> L-Glutamine + 2-Oxoglutarate + NADPH + H+ (R00114, EC 1.4.1.13). Catalysed by glutamate synthase (NADPH) large chain: gltB (H9L17_07820); glutamate synthase (NADPH) small chain: H9L17_07815.
L-Glutamate <=> L-Glutamyl 5-phosphate. ATP + L-Glutamate <=> ADP + L-Glutamyl 5-phosphate (R00239, EC 2.7.2.11). Catalysed by glutamate 5-kinase: proB (H9L17_14660).
L-Glutamate <=> N-Acetyl-L-glutamate. Acetyl-CoA + L-Glutamate <=> CoA + N-Acetyl-L-glutamate (R00259, EC 2.3.1.1). Catalysed by bifunctional N-acetylglutamate synthase/kinase: H9L17_14640.
N-Acetyl-L-glutamate <=> N-Acetyl-L-glutamate 5-phosphate. ATP + N-Acetyl-L-glutamate <=> ADP + N-Acetyl-L-glutamate 5-phosphate (R02649, EC 2.7.2.8). Catalysed by bifunctional N-acetylglutamate synthase/kinase: H9L17_14640.
Uroporphyrinogen I <=> Coproporphyrinogen I. Uroporphyrinogen I <=> Coproporphyrinogen I + 4 CO2 (R04972, EC 4.1.1.37). Catalysed by uroporphyrinogen decarboxylase: H9L17_05200.
Heme <=> Heme O. Heme + H2O + trans,trans-Farnesyl diphosphate <=> Heme O + Diphosphate (R07411, EC 2.5.1.141). Catalysed by heme o synthase: H9L17_11100.
Heme O <=> Heme A. Heme O + H2O + 2 Acceptor <=> Heme A + 2 Reduced acceptor (R07412, EC 1.17.99.9). Catalysed by heme a synthase: H9L17_11095.
3-Phospho-D-glycerate <=> 3-Phospho-D-glyceroyl phosphate. ATP + 3-Phospho-D-glycerate <=> ADP + 3-Phospho-D-glyceroyl phosphate (R01512, EC 2.7.2.3). Catalysed by phosphoglycerate kinase: H9L17_06045.
3-Phospho-D-glycerate <=> 3-Phosphonooxypyruvate. 3-Phospho-D-glycerate + NAD+ <=> 3-Phosphonooxypyruvate + NADH + H+ (R01513, EC 1.1.1.95). Catalysed by D-3-phosphoglycerate dehydrogenase / 2-oxoglutarate reductase: serA (H9L17_14790).
L-Serine <=> Pyruvate. L-Serine <=> Pyruvate + Ammonia (R00220, EC 4.3.1.17, 4.3.1.19). Catalysed by L-serine dehydratase: H9L17_05230; threonine dehydratase: H9L17_06425, H9L17_08035.
O-Phospho-L-serine <=> 3-Phosphonooxypyruvate. O-Phospho-L-serine + 2-Oxoglutarate <=> 3-Phosphonooxypyruvate + L-Glutamate (R04173, EC 2.6.1.52). Catalysed by phosphoserine aminotransferase: serC (H9L17_00005).
L-Homocysteine <=> L-Methionine. 5-Methyltetrahydrofolate + L-Homocysteine <=> Tetrahydrofolate + L-Methionine (R00946, EC 2.1.1.13). Catalysed by 5-methyltetrahydrofolate--homocysteine methyltransferase: metH (H9L17_00085), H9L17_00090.
2-(2'-Methylthio)ethylmalic acid <=> 3-(2'-Methylthio)ethylmalic acid (R08620, EC 4.2.1.170). Catalysed by 3-isopropylmalate/(R)-2-methylmalate dehydratase large subunit: leuC.
2-Oxo-5-methylthiopentanoic acid <=> Homomethionine. 2-Oxo-5-methylthiopentanoic acid + L-Amino acid <=> Homomethionine + 2-Oxo acid (R08622, EC 2.6.1.-). Catalysed by branched-chain amino acid aminotransferase: H9L17_11420.
L-Homocysteine <=> L-Methionine. 5-Methyltetrahydropteroyltri-L-glutamate + L-Homocysteine <=> Tetrahydropteroyltri-L-glutamate + L-Methionine (R04405, EC 2.1.1.14). Catalysed by 5-methyltetrahydropteroyltriglutamate--homocysteine methyltransferase: metE (H9L17_15080).
2-Phospho-D-glycerate <=> Phosphoenolpyruvate. 2-Phospho-D-glycerate <=> Phosphoenolpyruvate + H2O (R00658, EC 4.2.1.11). Catalysed by enolase 1/2/3: eno (H9L17_12710).
2-Phospho-D-glycerate <=> 3-Phospho-D-glycerate (R01518, EC 5.4.2.12). Catalysed by 2,3-bisphosphoglycerate-independent phosphoglycerate mutase: H9L17_11025.
Ammonia <=> L-Glutamine. L-Glutamine + H2O <=> L-Glutamate + Ammonia (R00256, EC 6.3.5.5). Catalysed by carbamoyl-phosphate synthase large subunit: carB; carbamoyl-phosphate synthase small subunit: carA.
L-Proline <=> (S)-1-Pyrroline-5-carboxylate. L-Proline + NAD+ <=> (S)-1-Pyrroline-5-carboxylate + NADH + H+ (R01248, EC 1.5.1.2). Catalysed by pyrroline-5-carboxylate reductase: H9L17_05135.
L-Proline <=> (S)-1-Pyrroline-5-carboxylate. L-Proline + NADP+ <=> (S)-1-Pyrroline-5-carboxylate + NADPH + H+ (R01251, EC 1.5.1.2). Catalysed by pyrroline-5-carboxylate reductase: H9L17_05135.
L-Proline <=> (S)-1-Pyrroline-5-carboxylate. L-Proline + Quinone <=> (S)-1-Pyrroline-5-carboxylate + Hydroquinone (R01253, EC 1.5.5.2). Catalysed by RHH-type transcriptional regulator, proline utilization regulon repressor / proline dehydrogenase / delta 1-pyrroline-5-carboxylate dehydrogenase: putA (H9L17_11050).
CDP-diacylglycerol <=> Phosphatidylserine. CDP-diacylglycerol + L-Serine <=> CMP + Phosphatidylserine (R01800, EC 2.7.8.8). Catalysed by CDP-diacylglycerol---serine O-phosphatidyltransferase: H9L17_01410, pssA (H9L17_06750).
Phosphatidylserine <=> Phosphatidylethanolamine. Phosphatidylserine <=> Phosphatidylethanolamine + CO2 (R02055, EC 4.1.1.65). Catalysed by phosphatidylserine decarboxylase: psd (H9L17_03485).
Phosphatidate <=> CDP-diacylglycerol. CTP + Phosphatidate <=> Diphosphate + CDP-diacylglycerol (R01799, EC 2.7.7.41). Catalysed by phosphatidate cytidylyltransferase: H9L17_13065.
1,2-Diacyl-sn-glycerol <=> Phosphatidate. ATP + 1,2-Diacyl-sn-glycerol <=> ADP + Phosphatidate (R02240, EC 2.7.1.107). Catalysed by diacylglycerol kinase (ATP): H9L17_11685.
Links Triacylglycerol and 1,2-Diacyl-sn-glycerol. Triacylglycerol + CoA <=> 1,2-Diacyl-sn-glycerol + Acyl-CoA (R02251, EC 2.3.1.20). Catalysed by wax synthase / diacylglycerol O-acyltransferase: H9L17_15240.
ADP <=> ATP. ATP + NDP <=> ADP + Nucleoside triphosphate (R00331, EC 2.7.4.6). Catalysed by nucleoside-diphosphate kinase: ndk (H9L17_01265).
L-Glutamate 5-semialdehyde <=> L-Glutamyl 5-phosphate. L-Glutamate 5-semialdehyde + Orthophosphate + NADP+ <=> L-Glutamyl 5-phosphate + NADPH + H+ (R03313, EC 1.2.1.41). Catalysed by glutamate-5-semialdehyde dehydrogenase: H9L17_14665.
N-Acetyl-L-glutamate 5-semialdehyde <=> N-Acetyl-L-glutamate 5-phosphate. N-Acetyl-L-glutamate 5-semialdehyde + Orthophosphate + NADP+ <=> N-Acetyl-L-glutamate 5-phosphate + NADPH + H+ (R03443, EC 1.2.1.38). Catalysed by N-acetyl-gamma-glutamyl-phosphate reductase: H9L17_14645.
S-Adenosylmethioninamine + Putrescine <=> Spermidine. S-Adenosylmethioninamine + Putrescine <=> 5'-Methylthioadenosine + Spermidine (R01920, EC 2.5.1.16). Catalysed by spermidine synthase: speE (H9L17_10025).
sn-Glycerol 3-phosphate <=> Glycerone phosphate. sn-Glycerol 3-phosphate + NAD+ <=> Glycerone phosphate + NADH + H+ (R00842, EC 1.1.1.94). Catalysed by glycerol-3-phosphate dehydrogenase (NAD(P)+): H9L17_09785.
sn-Glycerol 3-phosphate <=> Glycerone phosphate. sn-Glycerol 3-phosphate + NADP+ <=> Glycerone phosphate + NADPH + H+ (R00844, EC 1.1.1.94). Catalysed by glycerol-3-phosphate dehydrogenase (NAD(P)+): H9L17_09785.
sn-Glycerol 3-phosphate <=> 1-Acyl-sn-glycerol 3-phosphate. sn-Glycerol 3-phosphate + Acyl-CoA <=> 1-Acyl-sn-glycerol 3-phosphate + CoA (R00851, EC 2.3.1.15). Catalysed by glycerol-3-phosphate O-acyltransferase: plsB (H9L17_07920).
D-Ribulose 5-phosphate <=> D-Xylulose 5-phosphate (R01529, EC 5.1.3.1). Catalysed by ribulose-phosphate 3-epimerase: H9L17_07130.
2-Polyprenyl-6-methoxyphenol <=> 2-Polyprenyl-6-methoxy-1,4-benzoquinone. 2-Polyprenyl-6-methoxyphenol + Oxygen <=> 2-Polyprenyl-6-methoxy-1,4-benzoquinone + H2O (R08773, EC 1.14.13.-). Catalysed by 2-octaprenyl-6-methoxyphenol hydroxylase: ubiH.
2-Polyprenyl-6-methoxy-1,4-benzoquinone <=> 2-Polyprenyl-3-methyl-6-methoxy-1,4-benzoquinone. 2-Polyprenyl-6-methoxy-1,4-benzoquinone + S-Adenosyl-L-methionine <=> 2-Polyprenyl-3-methyl-6-methoxy-1,4-benzoquinone + S-Adenosyl-L-homocysteine (R08774). Catalysed by demethylmenaquinone methyltransferase / 2-methoxy-6-polyprenyl-1,4-benzoquinol methylase: ubiE.
2-Polyprenyl-3-methyl-6-methoxy-1,4-benzoquinone <=> 2-Polyprenyl-3-methyl-5-hydroxy-6-methoxy-1,4-benzoquinone. 2-Polyprenyl-3-methyl-6-methoxy-1,4-benzoquinone + Reduced acceptor + Oxygen <=> 2-Polyprenyl-3-methyl-5-hydroxy-6-methoxy-1,4-benzoquinone + Acceptor + H2O (R08775, EC 1.14.13.-). Catalysed by 3-demethoxyubiquinol 3-hydroxylase: H9L17_11765; 3-demethoxyubiquinol 3-hydroxylase: coq7.
D-Fructose 6-phosphate <=> D-Fructose 1,6-bisphosphate. ATP + D-Fructose 6-phosphate <=> ADP + D-Fructose 1,6-bisphosphate (R00756, EC 2.7.1.11). Catalysed by ATP-dependent phosphofructokinase / diphosphate-dependent phosphofructokinase: H9L17_10900.
D-Fructose 1,6-bisphosphate <=> Glycerone phosphate + D-Glyceraldehyde 3-phosphate (R01068, EC 4.1.2.13). Catalysed by fructose-bisphosphate aldolase, class I: H9L17_06030.
D-Glyceraldehyde 3-phosphate <=> Glycerone phosphate (R01015, EC 5.3.1.1). Catalysed by triosephosphate isomerase (TIM): H9L17_03395.
D-Glyceraldehyde 3-phosphate <=> 3-Phospho-D-glyceroyl phosphate. D-Glyceraldehyde 3-phosphate + Orthophosphate + NAD+ <=> 3-Phospho-D-glyceroyl phosphate + NADH + H+ (R01061, EC 1.2.1.12). Catalysed by glyceraldehyde 3-phosphate dehydrogenase (phosphorylating): gap (H9L17_06075).
D-Glyceraldehyde 3-phosphate + D-Fructose 6-phosphate <=> D-Erythrose 4-phosphate + D-Xylulose 5-phosphate. D-Fructose 6-phosphate + D-Glyceraldehyde 3-phosphate <=> D-Erythrose 4-phosphate + D-Xylulose 5-phosphate (R01067, EC 2.2.1.1). Catalysed by transketolase: tkt (H9L17_06115).
D-Glyceraldehyde 3-phosphate + Sedoheptulose 7-phosphate <=> D-Xylulose 5-phosphate + D-Ribose 5-phosphate. Sedoheptulose 7-phosphate + D-Glyceraldehyde 3-phosphate <=> D-Ribose 5-phosphate + D-Xylulose 5-phosphate (R01641, EC 2.2.1.1). Catalysed by transketolase: tkt.
D-Ribose 5-phosphate <=> 5-Phospho-alpha-D-ribose 1-diphosphate. ATP + D-Ribose 5-phosphate <=> AMP + 5-Phospho-alpha-D-ribose 1-diphosphate (R01049, EC 2.7.6.1). Catalysed by ribose-phosphate pyrophosphokinase: H9L17_00790, H9L17_11985.
D-Ribose 5-phosphate <=> D-Ribulose 5-phosphate (R01056, EC 5.3.1.6). Catalysed by ribose 5-phosphate isomerase A: rpiA (H9L17_06400).
D-Glyceraldehyde 3-phosphate + Sedoheptulose 7-phosphate <=> D-Erythrose 4-phosphate + D-Fructose 6-phosphate. Sedoheptulose 7-phosphate + D-Glyceraldehyde 3-phosphate <=> D-Erythrose 4-phosphate + D-Fructose 6-phosphate (R08575, EC 2.2.1.2). Catalysed by transaldolase: tal (H9L17_09175).
D-Fructose 6-phosphate <=> D-Fructose 1,6-bisphosphate. D-Fructose 1,6-bisphosphate + H2O <=> D-Fructose 6-phosphate + Orthophosphate (R00762, EC 3.1.3.11). Catalysed by fructose-1,6-bisphosphatase I: H9L17_08485.
D-Fructose 6-phosphate <=> D-Fructose 1,6-bisphosphate. Diphosphate + D-Fructose 6-phosphate <=> Orthophosphate + D-Fructose 1,6-bisphosphate (R00764, EC 2.7.1.90). Catalysed by ATP-dependent phosphofructokinase / diphosphate-dependent phosphofructokinase: H9L17_10900.
2-Oxoadipate <=> Glutaryl-CoA. 2-Oxoadipate + CoA + NAD+ <=> Glutaryl-CoA + CO2 + NADH + H+ (R01933, EC 1.2.1.-). Catalysed by dihydrolipoyl dehydrogenase: lpdA; 2-oxoglutarate dehydrogenase E2 component (dihydrolipoamide succinyltransferase): sucB.
Glutaryl-CoA <=> Crotonoyl-CoA. Glutaryl-CoA + Electron-transferring flavoprotein <=> Crotonoyl-CoA + Reduced electron-transferring flavoprotein + CO2 (R02488, EC 1.3.8.6). Catalysed by glutaryl-CoA dehydrogenase: H9L17_02250.
Indole <=> L-Tryptophan. L-Serine + Indole <=> L-Tryptophan + H2O (R00674, EC 4.2.1.20). Catalysed by tryptophan synthase alpha chain: H9L17_03420; tryptophan synthase beta chain: trpB.
S-Adenosyl-L-methionine <=> S-Adenosylmethioninamine. S-Adenosyl-L-methionine + H+ <=> S-Adenosylmethioninamine + CO2 (R00178, EC 4.1.1.50). Catalysed by S-adenosylmethionine decarboxylase: speD (H9L17_07035).
L-Arginine <=> Urea + L-Ornithine. L-Arginine + H2O <=> L-Ornithine + Urea (R00551, EC 3.5.3.1). Catalysed by arginase: rocF (H9L17_09730).
L-Arginine <=> Agmatine. L-Arginine <=> Agmatine + CO2 (R00566, EC 4.1.1.19). Catalysed by arginine decarboxylase: speA (H9L17_10030).
Prephenate <=> 3-(4-Hydroxyphenyl)pyruvate. Prephenate + NAD+ <=> 3-(4-Hydroxyphenyl)pyruvate + CO2 + NADH + H+ (R01728, EC 1.3.1.12). Catalysed by prephenate dehydrogenase: H9L17_00180.
Isocitrate <=> 2-Oxoglutarate. Isocitrate + NAD+ <=> 2-Oxoglutarate + CO2 + NADH + H+ (R00709, EC 1.1.1.41). Catalysed by isocitrate dehydrogenase (NAD+): H9L17_04690.
Isocitrate <=> Oxalosuccinate. Isocitrate + NADP+ <=> Oxalosuccinate + NADPH + H+ (R01899, EC 1.1.1.42). Catalysed by isocitrate dehydrogenase: H9L17_08200.
Oxalosuccinate <=> 2-Oxoglutarate. Oxalosuccinate <=> 2-Oxoglutarate + CO2 (R00268, EC 1.1.1.42). Catalysed by isocitrate dehydrogenase: H9L17_08200.
(S)-Malate <=> Fumarate. (S)-Malate <=> Fumarate + H2O (R01082, EC 4.2.1.2). Catalysed by fumarate hydratase, class I: H9L17_02285; fumarate hydratase, class II: H9L17_01500.
D-Glucose 1-phosphate <=> alpha-D-Glucose 6-phosphate (R00959, EC 5.4.2.2). Catalysed by phosphomannomutase / phosphoglucomutase: H9L17_10175.
alpha-D-Glucose 6-phosphate <=> beta-D-Glucose 6-phosphate (R02739, EC 5.1.3.15, 5.3.1.9). Catalysed by glucose-6-phosphate 1-epimerase: H9L17_09250; glucose-6-phosphate isomerase: pgi (H9L17_02750).
beta-D-Glucose 6-phosphate <=> D-Glucono-1,5-lactone 6-phosphate. beta-D-Glucose 6-phosphate + NADP+ <=> D-Glucono-1,5-lactone 6-phosphate + NADPH + H+ (R02736, EC 1.1.1.363, 1.1.1.49). Catalysed by glucose-6-phosphate 1-dehydrogenase: zwf (H9L17_14530).
D-Glucono-1,5-lactone 6-phosphate <=> 6-Phospho-D-gluconate. D-Glucono-1,5-lactone 6-phosphate + H2O <=> 6-Phospho-D-gluconate (R02035, EC 3.1.1.31). Catalysed by 6-phosphogluconolactonase: pgl (H9L17_14525).
beta-D-Glucose 6-phosphate <=> D-Glucono-1,5-lactone 6-phosphate. beta-D-Glucose 6-phosphate + NAD+ <=> D-Glucono-1,5-lactone 6-phosphate + NADH + H+ (R10907, EC 1.1.1.363). Catalysed by glucose-6-phosphate 1-dehydrogenase: zwf.
alpha-D-Glucose 6-phosphate <=> beta-D-Fructose 6-phosphate (R02740, EC 5.3.1.9). Catalysed by glucose-6-phosphate isomerase: pgi.
alpha-D-Glucose 6-phosphate <=> D-Fructose 6-phosphate (R13199, EC 5.3.1.9). Catalysed by glucose-6-phosphate isomerase: pgi.
D-Glucose 1-phosphate <=> D-Glucose 6-phosphate (R08639, EC 5.4.2.2). Catalysed by phosphomannomutase / phosphoglucomutase: H9L17_10175.
D-Glucose 6-phosphate <=> D-Glucose. ATP + D-Glucose <=> ADP + D-Glucose 6-phosphate (R00299, EC 2.7.1.2). Catalysed by glucokinase: H9L17_08755, H9L17_12685, glk (H9L17_14515).
D-Glucose 6-phosphate <=> D-Fructose 6-phosphate (R00771, EC 5.3.1.9). Catalysed by glucose-6-phosphate isomerase: pgi.
1D-myo-Inositol 3-phosphate <=> myo-Inositol. 1D-myo-Inositol 3-phosphate + H2O <=> myo-Inositol + Orthophosphate (R01187, EC 3.1.3.25). Catalysed by myo-inositol-1(or 4)-monophosphatase: H9L17_03180.
L-Homoserine <=> O-Succinyl-L-homoserine. Succinyl-CoA + L-Homoserine <=> CoA + O-Succinyl-L-homoserine (R01777, EC 2.3.1.46). Catalysed by homoserine O-acetyltransferase/O-succinyltransferase: H9L17_01760, H9L17_05255.
O-Succinyl-L-homoserine <=> Succinate + L-Cystathionine. O-Succinyl-L-homoserine + L-Cysteine <=> L-Cystathionine + Succinate (R03260, EC 2.5.1.48). Catalysed by cystathionine gamma-synthase: H9L17_05250.
Succinate <=> Succinyl-CoA. ATP + Succinate + CoA <=> ADP + Orthophosphate + Succinyl-CoA (R00405, EC 6.2.1.5). Catalysed by succinyl-CoA synthetase alpha subunit: sucD (H9L17_10865); succinyl-CoA synthetase beta subunit: sucC (H9L17_10860).
Succinate <=> Fumarate. Quinone + Succinate <=> Hydroquinone + Fumarate (R02164, EC 1.3.5.1). Catalysed by succinate dehydrogenase flavoprotein subunit: H9L17_02195; succinate dehydrogenase iron-sulfur subunit: H9L17_02190; succinate dehydrogenase cytochrome b subunit: sdhC (H9L17_02205); succinate dehydrogenase membrane anchor subunit: sdhD (H9L17_02200).
L-Threonine <=> Glycine. L-Threonine <=> Glycine + Acetaldehyde (R00751, EC 4.1.2.48). Catalysed by threonine aldolase: ltaE (H9L17_09635).
L-Threonine <=> 2-Oxobutanoate. L-Threonine <=> 2-Oxobutanoate + Ammonia (R00996, EC 4.3.1.19). Catalysed by threonine dehydratase: H9L17_06425, H9L17_08035.
beta-Citronellol <=> (R)-(+)-Citronellal. beta-Citronellol + NAD+ <=> (R)-(+)-Citronellal + NADH + H+ (R10125, EC 1.1.1.-). Catalysed by citronellol/citronellal dehydrogenase: H9L17_10920.
Fe-coproporphyrin III <=> Coproporphyrin III. Fe-coproporphyrin III + 2 H+ <=> Coproporphyrin III + Fe2+ (R11329, EC 4.99.1.9). Catalysed by protoporphyrin/coproporphyrin ferrochelatase: hemH.
Aminofructose 6-phosphate <=> Iminoerythrose 4-phosphate. Aminofructose 6-phosphate + D-Ribose 5-phosphate <=> Iminoerythrose 4-phosphate + Sedoheptulose 7-phosphate (R06590, EC 2.2.1.1). Catalysed by transketolase: tkt.
AMP <=> ADP. ATP + AMP <=> 2 ADP (R00127, EC 2.7.4.3). Catalysed by adenylate kinase: H9L17_10905.
IMP <=> 1-(5'-Phosphoribosyl)-5-formamido-4-imidazolecarboxamide. IMP + H2O <=> 1-(5'-Phosphoribosyl)-5-formamido-4-imidazolecarboxamide (R01127, EC 3.5.4.10). Catalysed by phosphoribosylaminoimidazolecarboxamide formyltransferase / IMP cyclohydrolase: purH (H9L17_06625).
IMP <=> Xanthosine 5'-phosphate. IMP + NAD+ + H2O <=> Xanthosine 5'-phosphate + NADH + H+ (R01130, EC 1.1.1.205). Catalysed by IMP dehydrogenase: guaB (H9L17_01220).
Xanthosine 5'-phosphate <=> Xanthine. Xanthosine 5'-phosphate + Diphosphate <=> Xanthine + 5-Phospho-alpha-D-ribose 1-diphosphate (R02142, EC 2.4.2.8). Catalysed by hypoxanthine phosphoribosyltransferase: H9L17_14920.
Xanthosine 5'-phosphate <=> Xanthosine. Xanthosine 5'-phosphate + H2O <=> Xanthosine + Orthophosphate (R02719, EC 3.1.3.5). Catalysed by 5'-nucleotidase: H9L17_00120; 5'/3'-nucleotidase: surE (H9L17_12745).
Xanthosine <=> Xanthine. Xanthosine + Orthophosphate <=> Xanthine + alpha-D-Ribose 1-phosphate (R02297, EC 2.4.2.1). Catalysed by purine-nucleoside phosphorylase: deoD (H9L17_15700).
L-Asparagine <=> L-Aspartate. L-Asparagine + H2O <=> L-Aspartate + Ammonia (R00485, EC 3.5.1.1). Catalysed by L-asparaginase: H9L17_11905; L-asparaginase / beta-aspartyl-peptidase: H9L17_09970.
Sulfate <=> Adenylyl sulfate. ATP + Sulfate <=> Diphosphate + Adenylyl sulfate (R00529, EC 2.7.7.4). Catalysed by bifunctional enzyme CysN/CysC: cysN (H9L17_02090); sulfate adenylyltransferase subunit 2: cysD (H9L17_02095).
N-Acetylornithine <=> L-Ornithine. N-Acetylornithine + H2O <=> Acetate + L-Ornithine (R00669, EC 3.5.1.16). Catalysed by acetylornithine deacetylase: H9L17_14635.
Ethanol <=> Acetaldehyde. Ethanol + NADP+ <=> Acetaldehyde + NADPH + H+ (R00746, EC 1.1.1.2). Catalysed by alcohol dehydrogenase (NADP+): H9L17_01430.
Ethanol <=> Acetaldehyde. Ethanol + NAD+ <=> Acetaldehyde + NADH + H+ (R00754, EC 1.1.1.1). Catalysed by S-(hydroxymethyl)glutathione dehydrogenase / alcohol dehydrogenase: H9L17_11240.
5-Phosphoribosylamine <=> 5-Phospho-alpha-D-ribose 1-diphosphate. 5-Phosphoribosylamine + Diphosphate + L-Glutamate <=> L-Glutamine + 5-Phospho-alpha-D-ribose 1-diphosphate + H2O (R01072, EC 2.4.2.14). Catalysed by amidophosphoribosyltransferase: purF (H9L17_12365).
L-Leucine <=> 4-Methyl-2-oxopentanoate. L-Leucine + H2O + NAD+ <=> 4-Methyl-2-oxopentanoate + Ammonia + NADH + H+ (R01088, EC 1.4.1.9). Catalysed by leucine dehydrogenase: H9L17_15415.
L-Leucine <=> 4-Methyl-2-oxopentanoate. L-Leucine + 2-Oxoglutarate <=> 4-Methyl-2-oxopentanoate + L-Glutamate (R01090, EC 2.6.1.42). Catalysed by branched-chain amino acid aminotransferase: H9L17_11420.
beta-D-Glucose <=> beta-D-Glucose 6-phosphate. ATP + beta-D-Glucose <=> ADP + beta-D-Glucose 6-phosphate (R01600, EC 2.7.1.2). Catalysed by glucokinase: H9L17_08755, H9L17_12685, glk.
alpha-D-Glucose <=> alpha-D-Glucose 6-phosphate. ATP + alpha-D-Glucose <=> ADP + alpha-D-Glucose 6-phosphate (R01786, EC 2.7.1.2). Catalysed by glucokinase: H9L17_08755, H9L17_12685, glk.
(S)-3-Hydroxybutanoyl-CoA <=> Acetoacetyl-CoA. (S)-3-Hydroxybutanoyl-CoA + NAD+ <=> Acetoacetyl-CoA + NADH + H+ (R01975, EC 1.1.1.35). Catalysed by 3-hydroxyacyl-CoA dehydrogenase / enoyl-CoA hydratase / 3-hydroxybutyryl-CoA epimerase: H9L17_04315.
N-Acetylornithine <=> N-Acetyl-L-glutamate 5-semialdehyde. N-Acetylornithine + 2-Oxoglutarate <=> N-Acetyl-L-glutamate 5-semialdehyde + L-Glutamate (R02283, EC 2.6.1.11). Catalysed by acetylornithine/N-succinyldiaminopimelate aminotransferase: H9L17_10930.
Prunasin <=> Mandelonitrile. Prunasin + H2O <=> Mandelonitrile + D-Glucose (R02558, EC 3.2.1.21). Catalysed by beta-glucosidase: H9L17_07355; beta-glucosidase: H9L17_04530.
Long-chain alcohol <=> Wax ester. Long-chain acyl-CoA + Long-chain alcohol <=> CoA + Wax ester (R13459, EC 2.3.1.75). Catalysed by wax synthase / diacylglycerol O-acyltransferase: H9L17_15240.
Prunasin <=> Amygdalin. Prunasin + D-Glucose <=> Amygdalin + H2O (R02985, EC 3.2.1.21). Catalysed by beta-glucosidase: H9L17_07355; beta-glucosidase: H9L17_04530.
(S)-3-Hydroxybutanoyl-CoA <=> Crotonoyl-CoA. (S)-3-Hydroxybutanoyl-CoA <=> Crotonoyl-CoA + H2O (R03026, EC 4.2.1.150, 4.2.1.17). Catalysed by short-chain-enoyl-CoA hydratase: H9L17_13810; 3-hydroxyacyl-CoA dehydrogenase / enoyl-CoA hydratase / 3-hydroxybutyryl-CoA epimerase: H9L17_04315.
Links (S)-2-Methylbutanoyl-CoA and CoA. (S)-2-Methylbutanoyl-CoA + Enzyme N6-(dihydrolipoyl)lysine <=> CoA + [Dihydrolipoyllysine-residue (2-methylpropanoyl)transferase] S-(2-methylbutanoyl)dihydrolipoyllysine (R03174, EC 2.3.1.168). Catalysed by 2-oxoisovalerate dehydrogenase E2 component (dihydrolipoyl transacylase): H9L17_07250.
5-Phosphoribosylamine <=> 5'-Phosphoribosylglycinamide. ATP + 5-Phosphoribosylamine + Glycine <=> ADP + Orthophosphate + 5'-Phosphoribosylglycinamide (R04144, EC 6.3.4.13). Catalysed by phosphoribosylamine---glycine ligase: purD (H9L17_06635).
5'-Phosphoribosylglycinamide <=> 5'-Phosphoribosyl-N-formylglycinamide. 10-Formyltetrahydrofolate + 5'-Phosphoribosylglycinamide <=> Tetrahydrofolate + 5'-Phosphoribosyl-N-formylglycinamide (R04325, EC 2.1.2.2). Catalysed by phosphoribosylglycinamide formyltransferase 1: H9L17_12775.
5'-Phosphoribosyl-N-formylglycinamide <=> 2-(Formamido)-N1-(5'-phosphoribosyl)acetamidine. ATP + 5'-Phosphoribosyl-N-formylglycinamide + L-Glutamine + H2O <=> ADP + Orthophosphate + 2-(Formamido)-N1-(5'-phosphoribosyl)acetamidine + L-Glutamate (R04463, EC 6.3.5.3). Catalysed by phosphoribosylformylglycinamidine synthase: purL (H9L17_10450).
2-(Formamido)-N1-(5'-phosphoribosyl)acetamidine <=> Aminoimidazole ribotide. ATP + 2-(Formamido)-N1-(5'-phosphoribosyl)acetamidine <=> ADP + Orthophosphate + Aminoimidazole ribotide (R04208, EC 6.3.3.1). Catalysed by phosphoribosylformylglycinamidine cyclo-ligase: purM (H9L17_12780).
Aminoimidazole ribotide <=> 5-Carboxyamino-1-(5-phospho-D-ribosyl)imidazole. ATP + Aminoimidazole ribotide + HCO3- <=> ADP + Orthophosphate + 5-Carboxyamino-1-(5-phospho-D-ribosyl)imidazole (R07404, EC 6.3.4.18). Catalysed by 5-(carboxyamino)imidazole ribonucleotide synthase: H9L17_02985.
5-Carboxyamino-1-(5-phospho-D-ribosyl)imidazole <=> 1-(5-Phospho-D-ribosyl)-5-amino-4-imidazolecarboxylate (R07405, EC 5.4.99.18). Catalysed by 5-(carboxyamino)imidazole ribonucleotide mutase: purE (H9L17_02990).
1-(5-Phospho-D-ribosyl)-5-amino-4-imidazolecarboxylate <=> 1-(5'-Phosphoribosyl)-5-amino-4-(N-succinocarboxamide)-imidazole. ATP + 1-(5-Phospho-D-ribosyl)-5-amino-4-imidazolecarboxylate + L-Aspartate <=> ADP + Orthophosphate + 1-(5'-Phosphoribosyl)-5-amino-4-(N-succinocarboxamide)-imidazole (R04591, EC 6.3.2.6). Catalysed by phosphoribosylaminoimidazole-succinocarboxamide synthase: H9L17_07140.
1-(5'-Phosphoribosyl)-5-amino-4-(N-succinocarboxamide)-imidazole <=> 1-(5'-Phosphoribosyl)-5-amino-4-imidazolecarboxamide. 1-(5'-Phosphoribosyl)-5-amino-4-(N-succinocarboxamide)-imidazole <=> Fumarate + 1-(5'-Phosphoribosyl)-5-amino-4-imidazolecarboxamide (R04559, EC 4.3.2.2). Catalysed by adenylosuccinate lyase: purB (H9L17_01505).
1-(5'-Phosphoribosyl)-5-amino-4-imidazolecarboxamide <=> 1-(5'-Phosphoribosyl)-5-formamido-4-imidazolecarboxamide. 10-Formyltetrahydrofolate + 1-(5'-Phosphoribosyl)-5-amino-4-imidazolecarboxamide <=> Tetrahydrofolate + 1-(5'-Phosphoribosyl)-5-formamido-4-imidazolecarboxamide (R04560, EC 2.1.2.3). Catalysed by phosphoribosylaminoimidazolecarboxamide formyltransferase / IMP cyclohydrolase: purH.
(2S,3S)-3-Hydroxy-2-methylbutanoyl-CoA <=> 2-Methylacetoacetyl-CoA. (2S,3S)-3-Hydroxy-2-methylbutanoyl-CoA + NAD+ <=> 2-Methylacetoacetyl-CoA + NADH + H+ (R04203, EC 1.1.1.35). Catalysed by 3-hydroxyacyl-CoA dehydrogenase / enoyl-CoA hydratase / 3-hydroxybutyryl-CoA epimerase: H9L17_04315.
(2S,3S)-3-Hydroxy-2-methylbutanoyl-CoA <=> 2-Methylbut-2-enoyl-CoA. (2S,3S)-3-Hydroxy-2-methylbutanoyl-CoA <=> 2-Methylbut-2-enoyl-CoA + H2O (R04204, EC 4.2.1.17). Catalysed by 3-hydroxyacyl-CoA dehydrogenase / enoyl-CoA hydratase / 3-hydroxybutyryl-CoA epimerase: H9L17_04315.
2-Octaprenyl-6-methoxy-1,4-benzoquinone <=> 2-Octaprenyl-3-methyl-6-methoxy-1,4-benzoquinone. 2-Octaprenyl-6-methoxy-1,4-benzoquinone + S-Adenosyl-L-methionine <=> 2-Octaprenyl-3-methyl-6-methoxy-1,4-benzoquinone + S-Adenosyl-L-homocysteine (R04990). Catalysed by demethylmenaquinone methyltransferase / 2-methoxy-6-polyprenyl-1,4-benzoquinol methylase: ubiE.
2-Octaprenyl-3-methyl-5-hydroxy-6-methoxy-1,4-benzoquinone <=> Ubiquinone-8. 2-Octaprenyl-3-methyl-5-hydroxy-6-methoxy-1,4-benzoquinone + S-Adenosyl-L-methionine <=> Ubiquinone-8 + S-Adenosyl-L-homocysteine (R05614, EC 2.1.1.64). Catalysed by 2-polyprenyl-6-hydroxyphenyl methylase / 3-demethylubiquinone-9 3-methyltransferase: ubiG.
UDP-glucose <=> D-Glucose 1-phosphate. UTP + D-Glucose 1-phosphate <=> Diphosphate + UDP-glucose (R00289, EC 2.7.7.9). Catalysed by UTP--glucose-1-phosphate uridylyltransferase: galU (H9L17_01285).
D-Fructose <=> D-Fructose 6-phosphate. ATP + D-Fructose <=> ADP + D-Fructose 6-phosphate (R00760, EC 2.7.1.4). Catalysed by fructokinase: H9L17_09150.
Sucrose <=> D-Fructose. Sucrose + H2O <=> D-Fructose + D-Glucose (R00801, EC 3.2.1.20). Catalysed by alpha-glucosidase: H9L17_07200, H9L17_14460, H9L17_14465.
UDP-glucose <=> alpha,alpha'-Trehalose 6-phosphate. UDP-glucose + alpha-D-Glucose 6-phosphate <=> UDP + alpha,alpha'-Trehalose 6-phosphate (R02737, EC 2.4.1.15). Catalysed by trehalose 6-phosphate synthase: otsA (H9L17_13580).
alpha,alpha'-Trehalose 6-phosphate <=> alpha,alpha-Trehalose. alpha,alpha'-Trehalose 6-phosphate + H2O <=> alpha,alpha-Trehalose + Orthophosphate (R02778, EC 3.1.3.12). Catalysed by trehalose 6-phosphate phosphatase: otsB (H9L17_13570).
(S)-3-Methyl-2-oxopentanoic acid + Enzyme N6-(lipoyl)lysine <=> [Dihydrolipoyllysine-residue (2-methylpropanoyl)transferase] S-(2-methylbutanoyl)dihydrolipoyllysine + CO2 (R04225, EC 1.2.4.4). Catalysed by 2-oxoisovalerate dehydrogenase E1 component subunit alpha: pdhA (H9L17_07235); 2-oxoisovalerate dehydrogenase E1 component subunit beta: H9L17_07240; 2-oxoisovalerate dehydrogenase E1 component: H9L17_02235.
Enzyme N6-(dihydrolipoyl)lysine + NAD+ <=> Enzyme N6-(lipoyl)lysine + NADH + H+ (R07618, EC 1.8.1.4). Catalysed by dihydrolipoyl dehydrogenase: lpdA.

## Other genes on the map
H9L17_01340: carbon-nitrogen hydrolase [K12251; EC 3.5.1.53]
H9L17_03695: SCP2 sterol-binding domain-containing protein [K24843]

The pathway described above: Biosynthesis of secondary metabolites - Thermomonas brevis
KEGG pathway tbv01110

## Modules complete in this genome
Valine/isoleucine biosynthesis, pyruvate => valine / 2-oxobutanoate => isoleucine (M00019)
Shikimate pathway, phosphoenolpyruvate + erythrose-4P => chorismate (M00022)
Tryptophan biosynthesis, chorismate => tryptophan (M00023)
Histidine biosynthesis, PRPP => histidine (M00026)
Glyoxylate cycle (M00012)
Threonine biosynthesis, aspartate => homoserine => threonine (M00018)
Heme biosynthesis, plants and bacteria, glutamate => heme (M00121)
Leucine biosynthesis, 2-oxoisovalerate => 2-oxoisocaproate (M00432)
Siroheme biosynthesis, glutamyl-tRNA => siroheme (M00846)
dTDP-L-Rha biosynthesis, Glc-1P => dTDP-L-Rha (M00793)

## Related pathways
Glycolysis / Gluconeogenesis; Citrate cycle (TCA cycle); Pentose phosphate pathway; Ascorbate and aldarate metabolism; Ubiquinone and other terpenoid-quinone biosynthesis; Arginine biosynthesis; Purine metabolism; Alanine, aspartate and glutamate metabolism; Glycine, serine and threonine metabolism; Monobactam biosynthesis; Cysteine and methionine metabolism; Valine, leucine and isoleucine degradation; Valine, leucine and isoleucine biosynthesis; Lysine biosynthesis; Carbapenem biosynthesis; Histidine metabolism; Tryptophan metabolism; Phenylalanine, tyrosine and tryptophan biosynthesis; Novobiocin biosynthesis; Cyanoamino acid metabolism; Starch and sucrose metabolism; Streptomycin biosynthesis; Polyketide sugar unit biosynthesis; Acarbose and validamycin biosynthesis; Glycerophospholipid metabolism; alpha-Linolenic acid metabolism; Glyoxylate and dicarboxylate metabolism; Butanoate metabolism; Riboflavin metabolism; Pantothenate and CoA biosynthesis; Porphyrin metabolism; Terpenoid backbone biosynthesis; Biosynthesis of various plant secondary metabolites
